# Metabolic pathways - Terrisporobacter hibernicus (part 1 of 5)
KEGG pathway tem01100
Organism: Terrisporobacter hibernicus (Prokaryotes > Bacteria > Clostridia > Terrisporobacter)
Genes are placed on KEGG's reference pathway by orthology. The organism may not use every step.
Only part of this genome's gene assignments is listed here.
Class: Pathway map

Fatty acid biosynthesis, elongation (module M00083, complete in this genome):
1) Acetyl-[acyl-carrier protein] + Malonyl-[acyl-carrier protein] <=> Acetoacetyl-[acp]. Acetyl-[acyl-carrier protein] + Malonyl-[acyl-carrier protein] <=> Acetoacetyl-[acp] + CO2 + Acyl-carrier protein (R04355, EC 2.3.1.179). Catalysed by 3-oxoacyl-[acyl-carrier-protein] synthase II: fabF (JW646_06550).
2) Acetoacetyl-[acp] <=> (3R)-3-Hydroxybutanoyl-[acyl-carrier protein]. (3R)-3-Hydroxybutanoyl-[acyl-carrier protein] + NADP+ <=> Acetoacetyl-[acp] + NADPH + H+ (R04533, EC 1.1.1.100). Catalysed by 3-oxoacyl-[acyl-carrier protein] reductase: fabG (JW646_06555), JW646_12210, fabG (JW646_18090).
3) (3R)-3-Hydroxybutanoyl-[acyl-carrier protein] <=> But-2-enoyl-[acyl-carrier protein]. (3R)-3-Hydroxybutanoyl-[acyl-carrier protein] <=> But-2-enoyl-[acyl-carrier protein] + H2O (R04428, EC 4.2.1.59). Catalysed by 3-hydroxyacyl-[acyl-carrier-protein] dehydratase: fabZ (JW646_06540).
4) But-2-enoyl-[acyl-carrier protein] <=> Butyryl-[acp]. Butyryl-[acp] + NAD+ <=> But-2-enoyl-[acyl-carrier protein] + NADH + H+ (R04429, EC 1.3.1.9). Catalysed by enoyl-[acyl-carrier protein] reductase / trans-2-enoyl-CoA reductase (NAD+): JW646_12235; enoyl-[acyl-carrier protein] reductase II: fabK (JW646_06565).
5) Butyryl-[acp] + Malonyl-[acyl-carrier protein] <=> 3-Oxohexanoyl-[acp]. Butyryl-[acp] + Malonyl-[acyl-carrier protein] <=> 3-Oxohexanoyl-[acp] + CO2 + Acyl-carrier protein (R04952, EC 2.3.1.179). Catalysed by 3-oxoacyl-[acyl-carrier-protein] synthase II: fabF.
6) 3-Oxohexanoyl-[acp] <=> (3R)-3-Hydroxyhexanoyl-[acyl-carrier protein]. (3R)-3-Hydroxyhexanoyl-[acyl-carrier protein] + NADP+ <=> 3-Oxohexanoyl-[acp] + NADPH + H+ (R04953, EC 1.1.1.100). Catalysed by 3-oxoacyl-[acyl-carrier protein] reductase: fabG, JW646_12210.
7) (3R)-3-Hydroxyhexanoyl-[acyl-carrier protein] <=> trans-Hex-2-enoyl-[acp]. (3R)-3-Hydroxyhexanoyl-[acyl-carrier protein] <=> trans-Hex-2-enoyl-[acp] + H2O (R04954, EC 4.2.1.59). Catalysed by 3-hydroxyacyl-[acyl-carrier-protein] dehydratase: fabZ.
8) trans-Hex-2-enoyl-[acp] <=> Hexanoyl-[acp]. Hexanoyl-[acp] + NAD+ <=> trans-Hex-2-enoyl-[acp] + NADH + H+ (R04955, EC 1.3.1.9). Catalysed by enoyl-[acyl-carrier protein] reductase / trans-2-enoyl-CoA reductase (NAD+): JW646_12235; enoyl-[acyl-carrier protein] reductase II: fabK.
9) Hexanoyl-[acp] + Malonyl-[acyl-carrier protein] <=> 3-Oxooctanoyl-[acp]. Hexanoyl-[acp] + Malonyl-[acyl-carrier protein] <=> 3-Oxooctanoyl-[acp] + CO2 + Acyl-carrier protein (R04957, EC 2.3.1.179). Catalysed by 3-oxoacyl-[acyl-carrier-protein] synthase II: fabF.
10) 3-Oxooctanoyl-[acp] <=> (3R)-3-Hydroxyoctanoyl-[acyl-carrier protein]. (3R)-3-Hydroxyoctanoyl-[acyl-carrier protein] + NADP+ <=> 3-Oxooctanoyl-[acp] + NADPH + H+ (R04536, EC 1.1.1.100). Catalysed by 3-oxoacyl-[acyl-carrier protein] reductase: fabG, JW646_12210.
11) (3R)-3-Hydroxyoctanoyl-[acyl-carrier protein] <=> trans-Oct-2-enoyl-[acp]. (3R)-3-Hydroxyoctanoyl-[acyl-carrier protein] <=> trans-Oct-2-enoyl-[acp] + H2O (R04537, EC 4.2.1.59). Catalysed by 3-hydroxyacyl-[acyl-carrier-protein] dehydratase: fabZ.
12) trans-Oct-2-enoyl-[acp] <=> Octanoyl-[acp]. Octanoyl-[acp] + NAD+ <=> trans-Oct-2-enoyl-[acp] + NADH + H+ (R04958, EC 1.3.1.9). Catalysed by enoyl-[acyl-carrier protein] reductase / trans-2-enoyl-CoA reductase (NAD+): JW646_12235; enoyl-[acyl-carrier protein] reductase II: fabK.
13) Octanoyl-[acp] + Malonyl-[acyl-carrier protein] <=> 3-Oxodecanoyl-[acp]. Octanoyl-[acp] + Malonyl-[acyl-carrier protein] <=> 3-Oxodecanoyl-[acp] + CO2 + Acyl-carrier protein (R04960, EC 2.3.1.179). Catalysed by 3-oxoacyl-[acyl-carrier-protein] synthase II: fabF.
14) 3-Oxodecanoyl-[acp] <=> (3R)-3-Hydroxydecanoyl-[acyl-carrier protein]. (3R)-3-Hydroxydecanoyl-[acyl-carrier protein] + NADP+ <=> 3-Oxodecanoyl-[acp] + NADPH (R04534, EC 1.1.1.100). Catalysed by 3-oxoacyl-[acyl-carrier protein] reductase: fabG, JW646_12210.
15) (3R)-3-Hydroxydecanoyl-[acyl-carrier protein] <=> trans-Dec-2-enoyl-[acp]. (3R)-3-Hydroxydecanoyl-[acyl-carrier protein] <=> trans-Dec-2-enoyl-[acp] + H2O (R04535, EC 4.2.1.59). Catalysed by 3-hydroxyacyl-[acyl-carrier-protein] dehydratase: fabZ.
16) trans-Dec-2-enoyl-[acp] <=> Decanoyl-[acp]. Decanoyl-[acp] + NAD+ <=> trans-Dec-2-enoyl-[acp] + NADH + H+ (R04961, EC 1.3.1.9). Catalysed by enoyl-[acyl-carrier protein] reductase / trans-2-enoyl-CoA reductase (NAD+): JW646_12235; enoyl-[acyl-carrier protein] reductase II: fabK.
17) Decanoyl-[acp] + Malonyl-[acyl-carrier protein] <=> 3-Oxododecanoyl-[acp]. Decanoyl-[acp] + Malonyl-[acyl-carrier protein] <=> 3-Oxododecanoyl-[acp] + CO2 + Acyl-carrier protein (R04963, EC 2.3.1.179). Catalysed by 3-oxoacyl-[acyl-carrier-protein] synthase II: fabF.
18) 3-Oxododecanoyl-[acp] <=> (3R)-3-Hydroxydodecanoyl-[acyl-carrier protein]. (3R)-3-Hydroxydodecanoyl-[acyl-carrier protein] + NADP+ <=> 3-Oxododecanoyl-[acp] + NADPH + H+ (R04964, EC 1.1.1.100). Catalysed by 3-oxoacyl-[acyl-carrier protein] reductase: fabG, JW646_12210.
19) (3R)-3-Hydroxydodecanoyl-[acyl-carrier protein] <=> trans-Dodec-2-enoyl-[acp]. (3R)-3-Hydroxydodecanoyl-[acyl-carrier protein] <=> trans-Dodec-2-enoyl-[acp] + H2O (R04965, EC 4.2.1.59). Catalysed by 3-hydroxyacyl-[acyl-carrier-protein] dehydratase: fabZ.
20) trans-Dodec-2-enoyl-[acp] <=> Dodecanoyl-[acyl-carrier protein]. Dodecanoyl-[acyl-carrier protein] + NAD+ <=> trans-Dodec-2-enoyl-[acp] + NADH + H+ (R04724, EC 1.3.1.9). Catalysed by enoyl-[acyl-carrier protein] reductase / trans-2-enoyl-CoA reductase (NAD+): JW646_12235; enoyl-[acyl-carrier protein] reductase II: fabK.
21) Dodecanoyl-[acyl-carrier protein] + Malonyl-[acyl-carrier protein] <=> 3-Oxotetradecanoyl-[acp]. Dodecanoyl-[acyl-carrier protein] + Malonyl-[acyl-carrier protein] <=> 3-Oxotetradecanoyl-[acp] + CO2 + Acyl-carrier protein (R04726, EC 2.3.1.179). Catalysed by 3-oxoacyl-[acyl-carrier-protein] synthase II: fabF.
22) 3-Oxotetradecanoyl-[acp] <=> (3R)-3-Hydroxytetradecanoyl-[acyl-carrier protein]. (3R)-3-Hydroxytetradecanoyl-[acyl-carrier protein] + NADP+ <=> 3-Oxotetradecanoyl-[acp] + NADPH + H+ (R04566, EC 1.1.1.100). Catalysed by 3-oxoacyl-[acyl-carrier protein] reductase: fabG, JW646_12210.
23) (3R)-3-Hydroxytetradecanoyl-[acyl-carrier protein] <=> trans-Tetradec-2-enoyl-[acp]. (3R)-3-Hydroxytetradecanoyl-[acyl-carrier protein] <=> trans-Tetradec-2-enoyl-[acp] + H2O (R04568, EC 4.2.1.59). Catalysed by 3-hydroxyacyl-[acyl-carrier-protein] dehydratase: fabZ.
24) trans-Tetradec-2-enoyl-[acp] <=> Tetradecanoyl-[acp]. Tetradecanoyl-[acp] + NAD+ <=> trans-Tetradec-2-enoyl-[acp] + NADH + H+ (R04966, EC 1.3.1.9). Catalysed by enoyl-[acyl-carrier protein] reductase / trans-2-enoyl-CoA reductase (NAD+): JW646_12235; enoyl-[acyl-carrier protein] reductase II: fabK.
25) Tetradecanoyl-[acp] + Malonyl-[acyl-carrier protein] <=> 3-Oxohexadecanoyl-[acp]. Tetradecanoyl-[acp] + Malonyl-[acyl-carrier protein] <=> 3-Oxohexadecanoyl-[acp] + CO2 + Acyl-carrier protein (R04968, EC 2.3.1.179). Catalysed by 3-oxoacyl-[acyl-carrier-protein] synthase II: fabF.
26) 3-Oxohexadecanoyl-[acp] <=> (3R)-3-Hydroxypalmitoyl-[acyl-carrier protein]. (3R)-3-Hydroxypalmitoyl-[acyl-carrier protein] + NADP+ <=> 3-Oxohexadecanoyl-[acp] + NADPH + H+ (R04543, EC 1.1.1.100). Catalysed by 3-oxoacyl-[acyl-carrier protein] reductase: fabG, JW646_12210.
27) (3R)-3-Hydroxypalmitoyl-[acyl-carrier protein] <=> trans-Hexadec-2-enoyl-[acp]. (3R)-3-Hydroxypalmitoyl-[acyl-carrier protein] <=> trans-Hexadec-2-enoyl-[acp] + H2O (R04544, EC 4.2.1.59). Catalysed by 3-hydroxyacyl-[acyl-carrier-protein] dehydratase: fabZ.
28) trans-Hexadec-2-enoyl-[acp] <=> Hexadecanoyl-[acp]. Hexadecanoyl-[acp] + NAD+ <=> trans-Hexadec-2-enoyl-[acp] + NADH + H+ (R04969, EC 1.3.1.9). Catalysed by enoyl-[acyl-carrier protein] reductase / trans-2-enoyl-CoA reductase (NAD+): JW646_12235; enoyl-[acyl-carrier protein] reductase II: fabK.

Histidine biosynthesis, PRPP => histidine (module M00026, complete in this genome):
1) 5-Phospho-alpha-D-ribose 1-diphosphate <=> 1-(5-Phospho-D-ribosyl)-ATP. 1-(5-Phospho-D-ribosyl)-ATP + Diphosphate <=> ATP + 5-Phospho-alpha-D-ribose 1-diphosphate (R01071, EC 2.4.2.17). Catalysed by ATP phosphoribosyltransferase: hisG (JW646_17365).
2) 1-(5-Phospho-D-ribosyl)-ATP <=> Phosphoribosyl-AMP. 1-(5-Phospho-D-ribosyl)-ATP + H2O <=> Phosphoribosyl-AMP + Diphosphate (R04035, EC 3.6.1.31). Catalysed by phosphoribosyl-AMP cyclohydrolase / phosphoribosyl-ATP pyrophosphohydrolase: JW646_17395.
3) Phosphoribosyl-AMP <=> 5-(5-Phospho-D-ribosylaminoformimino)-1-(5-phosphoribosyl)-imidazole-4-carboxamide. Phosphoribosyl-AMP + H2O <=> 5-(5-Phospho-D-ribosylaminoformimino)-1-(5-phosphoribosyl)-imidazole-4-carboxamide (R04037, EC 3.5.4.19). Catalysed by phosphoribosyl-AMP cyclohydrolase / phosphoribosyl-ATP pyrophosphohydrolase: JW646_17395.
4) 5-(5-Phospho-D-ribosylaminoformimino)-1-(5-phosphoribosyl)-imidazole-4-carboxamide <=> N-(5'-Phospho-D-1'-ribulosylformimino)-5-amino-1-(5''-phospho-D-ribosyl)-4-imidazolecarboxamide (R04640, EC 5.3.1.16). Catalysed by phosphoribosylformimino-5-aminoimidazole carboxamide ribotide isomerase: hisA (JW646_17385).
5) N-(5'-Phospho-D-1'-ribulosylformimino)-5-amino-1-(5''-phospho-D-ribosyl)-4-imidazolecarboxamide <=> D-erythro-1-(Imidazol-4-yl)glycerol 3-phosphate. N-(5'-Phospho-D-1'-ribulosylformimino)-5-amino-1-(5''-phospho-D-ribosyl)-4-imidazolecarboxamide + L-Glutamine <=> D-erythro-1-(Imidazol-4-yl)glycerol 3-phosphate + 1-(5'-Phosphoribosyl)-5-amino-4-imidazolecarboxamide + L-Glutamate (R04558, EC 4.3.2.10). Catalysed by imidazole glycerol-phosphate synthase subunit HisF: hisF (JW646_17390); imidazole glycerol-phosphate synthase subunit HisH: hisH (JW646_17380).
6) D-erythro-1-(Imidazol-4-yl)glycerol 3-phosphate <=> 3-(Imidazol-4-yl)-2-oxopropyl phosphate. D-erythro-1-(Imidazol-4-yl)glycerol 3-phosphate <=> 3-(Imidazol-4-yl)-2-oxopropyl phosphate + H2O (R03457, EC 4.2.1.19). Catalysed by imidazoleglycerol-phosphate dehydratase: hisB (JW646_17375).
7) 3-(Imidazol-4-yl)-2-oxopropyl phosphate <=> L-Histidinol phosphate. L-Histidinol phosphate + 2-Oxoglutarate <=> 3-(Imidazol-4-yl)-2-oxopropyl phosphate + L-Glutamate (R03243, EC 2.6.1.9). Catalysed by histidinol-phosphate aminotransferase: hisC (JW646_17370).
8) L-Histidinol phosphate <=> L-Histidinol. L-Histidinol phosphate + H2O <=> L-Histidinol + Orthophosphate (R03013, EC 3.1.3.15). Catalysed by histidinol-phosphatase (PHP family): JW646_04775, JW646_05660, JW646_12645.
9) L-Histidinol <=> L-Histidinal. L-Histidinol + NAD+ <=> L-Histidinal + NADH + H+ (R03012, EC 1.1.1.23). Catalysed by histidinol dehydrogenase: hisD (JW646_00820).
10) L-Histidinal <=> L-Histidine. L-Histidinal + H2O + NAD+ <=> L-Histidine + NADH + H+ (R01163, EC 1.1.1.23). Catalysed by histidinol dehydrogenase: hisD.

Glycolysis (Embden-Meyerhof pathway), glucose => pyruvate (module M00001, complete in this genome):
1) alpha-D-Glucose <=> alpha-D-Glucose 6-phosphate. ATP + alpha-D-Glucose <=> ADP + alpha-D-Glucose 6-phosphate (R01786, EC 2.7.1.2). Catalysed by glucokinase: JW646_05575.
2) alpha-D-Glucose 6-phosphate <=> D-Fructose 6-phosphate (R13199, EC 5.3.1.9). Catalysed by glucose-6-phosphate isomerase: JW646_07645.
3) D-Fructose 6-phosphate <=> D-Fructose 1,6-bisphosphate. ATP + D-Fructose 6-phosphate <=> ADP + D-Fructose 1,6-bisphosphate (R00756, EC 2.7.1.11). Catalysed by 6-phosphofructokinase 1: pfkA (JW646_07855).
4) D-Fructose 1,6-bisphosphate <=> Glycerone phosphate + D-Glyceraldehyde 3-phosphate (R01068, EC 4.1.2.13). Catalysed by fructose-bisphosphate aldolase, class II: JW646_06185, fba (JW646_10585).
5) Glycerone phosphate <=> D-Glyceraldehyde 3-phosphate. D-Glyceraldehyde 3-phosphate <=> Glycerone phosphate (R01015, EC 5.3.1.1). Catalysed by triosephosphate isomerase (TIM): tpiA (JW646_07225).
6) D-Glyceraldehyde 3-phosphate <=> 3-Phospho-D-glyceroyl phosphate. D-Glyceraldehyde 3-phosphate + Orthophosphate + NAD+ <=> 3-Phospho-D-glyceroyl phosphate + NADH + H+ (R01061, EC 1.2.1.12). Catalysed by glyceraldehyde 3-phosphate dehydrogenase (phosphorylating): gap (JW646_00805), gap (JW646_07235).
7) 3-Phospho-D-glyceroyl phosphate <=> 3-Phospho-D-glycerate. ATP + 3-Phospho-D-glycerate <=> ADP + 3-Phospho-D-glyceroyl phosphate (R01512, EC 2.7.2.3). Catalysed by phosphoglycerate kinase: JW646_07230.
8) 3-Phospho-D-glycerate <=> 2-Phospho-D-glycerate. 2-Phospho-D-glycerate <=> 3-Phospho-D-glycerate (R01518, EC 5.4.2.12). Catalysed by 2,3-bisphosphoglycerate-independent phosphoglycerate mutase: gpmI (JW646_07220).
9) 2-Phospho-D-glycerate <=> Phosphoenolpyruvate. 2-Phospho-D-glycerate <=> Phosphoenolpyruvate + H2O (R00658, EC 4.2.1.11). Catalysed by enolase 1/2/3: eno (JW646_07215).
10) Phosphoenolpyruvate <=> Pyruvate. ATP + Pyruvate <=> ADP + Phosphoenolpyruvate (R00200, EC 2.7.1.40). Catalysed by pyruvate kinase: pyk (JW646_07210), pyk (JW646_07850).

Lysine biosynthesis, DAP aminotransferase pathway, aspartate => lysine (module M00527, complete in this genome):
1) L-Aspartate <=> 4-Phospho-L-aspartate. ATP + L-Aspartate <=> ADP + 4-Phospho-L-aspartate (R00480, EC 2.7.2.4). Catalysed by aspartate kinase: dapG (JW646_15210), JW646_18030.
2) 4-Phospho-L-aspartate <=> L-Aspartate 4-semialdehyde. L-Aspartate 4-semialdehyde + Orthophosphate + NADP+ <=> 4-Phospho-L-aspartate + NADPH + H+ (R02291, EC 1.2.1.11). Catalysed by aspartate-semialdehyde dehydrogenase: JW646_07435.
3) L-Aspartate 4-semialdehyde <=> (2S,4S)-4-Hydroxy-2,3,4,5-tetrahydrodipicolinate. L-Aspartate 4-semialdehyde + Pyruvate <=> (2S,4S)-4-Hydroxy-2,3,4,5-tetrahydrodipicolinate + H2O (R10147, EC 4.3.3.7). Catalysed by 4-hydroxy-tetrahydrodipicolinate synthase: dapA (JW646_07440).
4) (2S,4S)-4-Hydroxy-2,3,4,5-tetrahydrodipicolinate <=> 2,3,4,5-Tetrahydrodipicolinate. 2,3,4,5-Tetrahydrodipicolinate + NAD+ + H2O <=> (2S,4S)-4-Hydroxy-2,3,4,5-tetrahydrodipicolinate + NADH + H+ (R04198, EC 1.17.1.8). Catalysed by 4-hydroxy-tetrahydrodipicolinate reductase: dapB (JW646_07445), dapB (JW646_15955). Alternatively: 2,3,4,5-Tetrahydrodipicolinate + NADP+ + H2O <=> (2S,4S)-4-Hydroxy-2,3,4,5-tetrahydrodipicolinate + NADPH + H+ (R04199, EC 1.17.1.8). Catalysed by 4-hydroxy-tetrahydrodipicolinate reductase: dapB.
5) 2,3,4,5-Tetrahydrodipicolinate <=> LL-2,6-Diaminoheptanedioate. LL-2,6-Diaminoheptanedioate + 2-Oxoglutarate <=> 2,3,4,5-Tetrahydrodipicolinate + L-Glutamate + H2O (R07613, EC 2.6.1.83). Catalysed by LL-diaminopimelate aminotransferase: JW646_06400.
6) LL-2,6-Diaminoheptanedioate <=> meso-2,6-Diaminoheptanedioate (R02735, EC 5.1.1.7). Catalysed by diaminopimelate epimerase: dapF (JW646_14285).
7) meso-2,6-Diaminoheptanedioate <=> L-Lysine. meso-2,6-Diaminoheptanedioate <=> L-Lysine + CO2 (R00451, EC 4.1.1.20). Catalysed by diaminopimelate decarboxylase: JW646_00950, lysA (JW646_18035).

Reductive acetyl-CoA pathway (Wood-Ljungdahl pathway) (module M00377, complete in this genome):
1) CO2 <=> CO. CO + H2O + 2 Oxidized ferredoxin <=> CO2 + 2 Reduced ferredoxin + 2 H+ (R07157, EC 1.2.7.4). Catalysed by anaerobic carbon-monoxide dehydrogenase catalytic subunit: cooS (JW646_03340), cooS (JW646_10835), cooS (JW646_19155).
2) From the substrate of step 1: CO2 <=> Formate. CO2 + Hydrogen <=> Formate (R12754, EC 1.17.98.5). Catalysed by formate dehydrogenase (hydrogenase) / hydrogen-dependent carbon dioxide reductase: fdhF (JW646_07895); iron hydrogenase HydA2: JW646_07905.
3) Formate + Tetrahydrofolate <=> 10-Formyltetrahydrofolate. Tetrahydrofolate + Formate + ATP <=> ADP + Orthophosphate + 10-Formyltetrahydrofolate (R00943, EC 6.3.4.3). Catalysed by formate--tetrahydrofolate ligase: JW646_10845, JW646_11390.
4) 10-Formyltetrahydrofolate <=> 5,10-Methenyltetrahydrofolate. 5,10-Methenyltetrahydrofolate + H2O <=> 10-Formyltetrahydrofolate + H+ (R01655, EC 3.5.4.9). Catalysed by methylenetetrahydrofolate dehydrogenase (NADP+) / methenyltetrahydrofolate cyclohydrolase: JW646_10855, JW646_11315; methenyltetrahydrofolate cyclohydrolase: JW646_10850, JW646_12595, JW646_19345.
5) 5,10-Methenyltetrahydrofolate <=> 5,10-Methylenetetrahydrofolate. 5,10-Methylenetetrahydrofolate + NADP+ <=> 5,10-Methenyltetrahydrofolate + NADPH (R01220, EC 1.5.1.5). Catalysed by methylenetetrahydrofolate dehydrogenase (NADP+) / methenyltetrahydrofolate cyclohydrolase: JW646_10855, JW646_11315.
6) 5,10-Methylenetetrahydrofolate <=> 5-Methyltetrahydrofolate. 5-Methyltetrahydrofolate + NAD+ <=> 5,10-Methylenetetrahydrofolate + NADH + H+ (R07168, EC 1.5.1.54). Catalysed by methylenetetrahydrofolate reductase (NADH): JW646_10865.
7) CO + 5-Methyltetrahydrofolate => Tetrahydrofolate + Acetyl-CoA. 5-Methyltetrahydrofolate + Co(I) corrinoid protein + H+ <=> Methyl-Co(III) corrinoid protein + Tetrahydrofolate (R02289, EC 2.1.1.258). Catalysed by 5-methyltetrahydrofolate corrinoid/iron sulfur protein methyltransferase: JW646_10890. Then: Acetyl-CoA + Co(I) corrinoid protein + H+ <=> CO + Methyl-Co(III) corrinoid protein + CoA (R08433, EC 2.3.1.169). Catalysed by acetyl-CoA synthase: cdhC (JW646_10895). Alternatively: Tetrahydrofolate + Acetyl-CoA <=> 5-Methyltetrahydrofolate + CoA + CO (R10243, EC 2.1.1.258, 2.3.1.169). Catalysed by acetyl-CoA decarbonylase/synthase, CODH/ACS complex subunit delta: JW646_10880; acetyl-CoA decarbonylase/synthase, CODH/ACS complex subunit gamma: JW646_10885; acetyl-CoA synthase: cdhC; 5-methyltetrahydrofolate corrinoid/iron sulfur protein methyltransferase: JW646_10890.

Shikimate pathway, phosphoenolpyruvate + erythrose-4P => chorismate (module M00022, complete in this genome):
1) Phosphoenolpyruvate + D-Erythrose 4-phosphate <=> 2-Dehydro-3-deoxy-D-arabino-heptonate 7-phosphate. Phosphoenolpyruvate + D-Erythrose 4-phosphate + H2O <=> 2-Dehydro-3-deoxy-D-arabino-heptonate 7-phosphate + Orthophosphate (R01826, EC 2.5.1.54). Catalysed by 3-deoxy-7-phosphoheptulonate synthase: aroF (JW646_11505), aroF (JW646_15910), aroF (JW646_16290).
2) 2-Dehydro-3-deoxy-D-arabino-heptonate 7-phosphate <=> 3-Dehydroquinate. 2-Dehydro-3-deoxy-D-arabino-heptonate 7-phosphate <=> 3-Dehydroquinate + Orthophosphate (R03083, EC 4.2.3.4). Catalysed by 3-dehydroquinate synthase: aroB (JW646_03895).
3) 3-Dehydroquinate <=> 3-Dehydroshikimate. 3-Dehydroquinate <=> 3-Dehydroshikimate + H2O (R03084, EC 4.2.1.10). Catalysed by 3-dehydroquinate dehydratase I: aroD (JW646_14680).
4) 3-Dehydroshikimate <=> Shikimate. Shikimate + NADP+ <=> 3-Dehydroshikimate + NADPH + H+ (R02413, EC 1.1.1.25). Catalysed by shikimate dehydrogenase: aroE (JW646_14640).
5) Shikimate <=> Shikimate 3-phosphate. ATP + Shikimate <=> ADP + Shikimate 3-phosphate (R02412, EC 2.7.1.71). Catalysed by shikimate kinase: JW646_14720.
6) Shikimate 3-phosphate <=> 5-O-(1-Carboxyvinyl)-3-phosphoshikimate. Phosphoenolpyruvate + Shikimate 3-phosphate <=> Orthophosphate + 5-O-(1-Carboxyvinyl)-3-phosphoshikimate (R03460, EC 2.5.1.19). Catalysed by 3-phosphoshikimate 1-carboxyvinyltransferase: aroA (JW646_03890), aroA (JW646_15915).
7) 5-O-(1-Carboxyvinyl)-3-phosphoshikimate <=> Chorismate. 5-O-(1-Carboxyvinyl)-3-phosphoshikimate <=> Chorismate + Orthophosphate (R01714, EC 4.2.3.5). Catalysed by chorismate synthase: aroC (JW646_03900), aroC (JW646_15920).

UDP-MurNAc biosynthesis, Fru-6P => UDP-MurNAc (module M00995, complete in this genome):
1) D-Fructose 6-phosphate <=> D-Glucosamine 6-phosphate. L-Glutamine + D-Fructose 6-phosphate <=> L-Glutamate + D-Glucosamine 6-phosphate (R00768, EC 2.6.1.16). Catalysed by glutamine---fructose-6-phosphate transaminase (isomerizing): glmS (JW646_05700), glmS (JW646_10065).
2) D-Glucosamine 6-phosphate <=> alpha-D-Glucosamine 1-phosphate. alpha-D-Glucosamine 1-phosphate <=> D-Glucosamine 6-phosphate (R02060, EC 5.4.2.10). Catalysed by phosphoglucosamine mutase: glmM (JW646_10060).
3) alpha-D-Glucosamine 1-phosphate <=> N-Acetyl-alpha-D-glucosamine 1-phosphate. Acetyl-CoA + alpha-D-Glucosamine 1-phosphate <=> CoA + N-Acetyl-alpha-D-glucosamine 1-phosphate (R05332, EC 2.3.1.157). Catalysed by bifunctional UDP-N-acetylglucosamine pyrophosphorylase / glucosamine-1-phosphate N-acetyltransferase: glmU (JW646_08300).
4) N-Acetyl-alpha-D-glucosamine 1-phosphate <=> UDP-N-acetyl-alpha-D-glucosamine. UTP + N-Acetyl-alpha-D-glucosamine 1-phosphate <=> Diphosphate + UDP-N-acetyl-alpha-D-glucosamine (R00416, EC 2.7.7.23). Catalysed by bifunctional UDP-N-acetylglucosamine pyrophosphorylase / glucosamine-1-phosphate N-acetyltransferase: glmU.
5) UDP-N-acetyl-alpha-D-glucosamine <=> UDP-N-acetyl-3-(1-carboxyvinyl)-D-glucosamine. Phosphoenolpyruvate + UDP-N-acetyl-alpha-D-glucosamine <=> UDP-N-acetyl-3-(1-carboxyvinyl)-D-glucosamine + Orthophosphate (R00660, EC 2.5.1.7). Catalysed by UDP-N-acetylglucosamine 1-carboxyvinyltransferase: murA (JW646_10075), murA (JW646_14075).
6) UDP-N-acetyl-3-(1-carboxyvinyl)-D-glucosamine <=> UDP-N-acetylmuramate. UDP-N-acetylmuramate + NAD+ <=> UDP-N-acetyl-3-(1-carboxyvinyl)-D-glucosamine + NADH + H+ (R03191, EC 1.3.1.98). Catalysed by UDP-N-acetylmuramate dehydrogenase: murB (JW646_07890). Alternatively: UDP-N-acetylmuramate + NADP+ <=> UDP-N-acetyl-3-(1-carboxyvinyl)-D-glucosamine + NADPH + H+ (R03192, EC 1.3.1.98). Catalysed by UDP-N-acetylmuramate dehydrogenase: murB.

Pyrimidine degradation, uracil => beta-alanine, thymine => 3-aminoisobutanoate (module M00046, complete in this genome):
1) Uracil <=> 5,6-Dihydrouracil. 5,6-Dihydrouracil + NAD+ <=> Uracil + NADH + H+ (R00977, EC 1.3.1.1). Catalysed by dihydropyrimidine dehydrogenase (NAD+) subunit PreT: JW646_01990; dihydropyrimidine dehydrogenase (NAD+) subunit PreA: preA (JW646_01985).
2) 5,6-Dihydrouracil <=> 3-Ureidopropionate. 5,6-Dihydrouracil + H2O <=> 3-Ureidopropionate (R02269, EC 3.5.2.2). Catalysed by dihydropyrimidinase: hydA (JW646_02010).
3) 3-Ureidopropionate <=> beta-Alanine. 3-Ureidopropionate + H2O <=> beta-Alanine + CO2 + Ammonia (R00905, EC 3.5.1.6). Catalysed by beta-ureidopropionase / N-carbamoyl-L-amino-acid hydrolase: JW646_02005.
4) New starting compound: Thymine <=> (R)-5,6-Dihydrothymine. (R)-5,6-Dihydrothymine + NAD+ <=> Thymine + NADH + H+ (R11026, EC 1.3.1.1). Catalysed by dihydropyrimidine dehydrogenase (NAD+) subunit PreT: JW646_01990; dihydropyrimidine dehydrogenase (NAD+) subunit PreA: preA.
5) (R)-5,6-Dihydrothymine <=> (R)-3-Ureidoisobutyrate. (R)-5,6-Dihydrothymine + H2O <=> (R)-3-Ureidoisobutyrate (R03055, EC 3.5.2.2). Catalysed by dihydropyrimidinase: hydA.
6) (R)-3-Ureidoisobutyrate <=> (R)-3-Amino-2-methylpropanoate. (R)-3-Ureidoisobutyrate + H2O <=> (R)-3-Amino-2-methylpropanoate + CO2 + Ammonia (R04666, EC 3.5.1.6). Catalysed by beta-ureidopropionase / N-carbamoyl-L-amino-acid hydrolase: JW646_02005.

Threonine biosynthesis, aspartate => homoserine => threonine (module M00018, complete in this genome):
1) L-Aspartate <=> 4-Phospho-L-aspartate. Reaction R00480 (dapG, JW646_18030), as in step 1 of module M00527.
2) 4-Phospho-L-aspartate <=> L-Aspartate 4-semialdehyde. Reaction R02291 (JW646_07435), as in step 2 of module M00527.
3) L-Aspartate 4-semialdehyde <=> L-Homoserine. L-Homoserine + NAD+ <=> L-Aspartate 4-semialdehyde + NADH + H+ (R01773, EC 1.1.1.3). Catalysed by homoserine dehydrogenase: JW646_00835. Alternatively: L-Homoserine + NADP+ <=> L-Aspartate 4-semialdehyde + NADPH + H+ (R01775, EC 1.1.1.3). Catalysed by homoserine dehydrogenase: JW646_00835.
4) L-Homoserine <=> O-Phospho-L-homoserine. ATP + L-Homoserine <=> ADP + O-Phospho-L-homoserine (R01771, EC 2.7.1.39). Catalysed by homoserine kinase: thrB (JW646_17795).
5) O-Phospho-L-homoserine <=> L-Threonine. O-Phospho-L-homoserine + H2O <=> L-Threonine + Orthophosphate (R01466, EC 4.2.3.1). Catalysed by threonine synthase: thrC (JW646_17800).

NAD biosynthesis, aspartate => quinolinate => NAD (module M00115, complete in this genome):
1) L-Aspartate <=> Iminoaspartate. L-Aspartate + Oxygen <=> Iminoaspartate + Hydrogen peroxide (R00481, EC 1.4.3.16). Catalysed by L-aspartate oxidase: JW646_06085.
2) Iminoaspartate <=> Quinolinate. Quinolinate + 2 H2O + Orthophosphate <=> Iminoaspartate + Glycerone phosphate (R04292, EC 2.5.1.72). Catalysed by quinolinate synthase: nadA (JW646_06080).
3) Quinolinate <=> Nicotinate D-ribonucleotide. Nicotinate D-ribonucleotide + Diphosphate + CO2 <=> Quinolinate + 5-Phospho-alpha-D-ribose 1-diphosphate (R03348, EC 2.4.2.19). Catalysed by nicotinate-nucleotide pyrophosphorylase (carboxylating): nadC (JW646_06090).
4) Nicotinate D-ribonucleotide <=> Deamino-NAD+. ATP + Nicotinate D-ribonucleotide <=> Diphosphate + Deamino-NAD+ (R03005, EC 2.7.7.18). Catalysed by nicotinate-nucleotide adenylyltransferase: nadD (JW646_12935).
5) Deamino-NAD+ <=> NAD+. ATP + Deamino-NAD+ + Ammonia <=> AMP + Diphosphate + NAD+ (R00189, EC 6.3.1.5). Catalysed by NAD+ synthase: nadE (JW646_11135).

Pentose phosphate pathway, non-oxidative phase, fructose-6P => ribose-5P (module M00007, complete in this genome):
1) D-Fructose 6-phosphate + D-Glyceraldehyde 3-phosphate <=> D-Erythrose 4-phosphate + D-Xylulose 5-phosphate (R01067, EC 2.2.1.1). Catalysed by transketolase: JW646_08080, JW646_08085, JW646_09605, JW646_09610.
2) D-Erythrose 4-phosphate + D-Fructose 6-phosphate <=> Sedoheptulose 7-phosphate + D-Glyceraldehyde 3-phosphate. Sedoheptulose 7-phosphate + D-Glyceraldehyde 3-phosphate <=> D-Erythrose 4-phosphate + D-Fructose 6-phosphate (R08575, EC 2.2.1.2). Catalysed by transaldolase: fsa (JW646_01450), fsa (JW646_09615).
3) Sedoheptulose 7-phosphate + D-Glyceraldehyde 3-phosphate <=> D-Ribose 5-phosphate + D-Xylulose 5-phosphate (R01641, EC 2.2.1.1). Catalysed by transketolase: JW646_08080, JW646_08085, JW646_09605, JW646_09610.
4) D-Xylulose 5-phosphate <=> D-Ribulose 5-phosphate. D-Ribulose 5-phosphate <=> D-Xylulose 5-phosphate (R01529, EC 5.1.3.1). Catalysed by ribulose-phosphate 3-epimerase: rpe (JW646_14360).
5) D-Ribulose 5-phosphate <=> D-Ribose 5-phosphate. D-Ribose 5-phosphate <=> D-Ribulose 5-phosphate (R01056, EC 5.3.1.6). Catalysed by ribose 5-phosphate isomerase B: rpiB (JW646_08160).

Coenzyme A biosynthesis, pantothenate => CoA (module M00120, complete in this genome):
1) Pantothenate <=> D-4'-Phosphopantothenate. ATP + Pantothenate <=> ADP + D-4'-Phosphopantothenate (R03018, EC 2.7.1.33). Catalysed by type III pantothenate kinase: JW646_09790.
2) D-4'-Phosphopantothenate <=> (R)-4'-Phosphopantothenoyl-L-cysteine. CTP + D-4'-Phosphopantothenate + L-Cysteine <=> CMP + Diphosphate + (R)-4'-Phosphopantothenoyl-L-cysteine (R04231, EC 6.3.2.5). Catalysed by phosphopantothenoylcysteine decarboxylase / phosphopantothenate---cysteine ligase: coaBC (JW646_14305).
3) (R)-4'-Phosphopantothenoyl-L-cysteine <=> Pantetheine 4'-phosphate. (R)-4'-Phosphopantothenoyl-L-cysteine <=> Pantetheine 4'-phosphate + CO2 (R03269, EC 4.1.1.36). Catalysed by phosphopantothenoylcysteine decarboxylase / phosphopantothenate---cysteine ligase: coaBC.
4) Pantetheine 4'-phosphate <=> Dephospho-CoA. ATP + Pantetheine 4'-phosphate <=> Diphosphate + Dephospho-CoA (R03035, EC 2.7.7.3). Catalysed by pantetheine-phosphate adenylyltransferase: coaD (JW646_14395).
5) Dephospho-CoA <=> CoA. ATP + Dephospho-CoA <=> ADP + CoA (R00130, EC 2.7.1.24). Catalysed by dephospho-CoA kinase: coaE (JW646_12705).

Polyamine biosynthesis, arginine => agmatine => putrescine => spermidine (module M00133, complete in this genome):
1) L-Arginine <=> Agmatine. L-Arginine <=> Agmatine + CO2 (R00566, EC 4.1.1.19). Catalysed by arginine decarboxylase: JW646_08505, JW646_13010.
2) Agmatine <=> Putrescine. Agmatine + H2O <=> Putrescine + Urea (R01157, EC 3.5.3.11). Catalysed by agmatinase: speB (JW646_13025).
3) New starting compound: S-Adenosyl-L-methionine <=> S-Adenosylmethioninamine. S-Adenosyl-L-methionine + H+ <=> S-Adenosylmethioninamine + CO2 (R00178, EC 4.1.1.50). Catalysed by S-adenosylmethionine decarboxylase: speD (JW646_13015).
4) S-Adenosylmethioninamine + Putrescine <=> Spermidine. S-Adenosylmethioninamine + Putrescine <=> 5'-Methylthioadenosine + Spermidine (R01920, EC 2.5.1.16). Catalysed by spermidine synthase: speE (JW646_13020).

Histidine degradation, histidine => N-formiminoglutamate => glutamate (module M00045, complete in this genome):
1) L-Histidine <=> Urocanate. L-Histidine <=> Urocanate + Ammonia (R01168, EC 4.3.1.3). Catalysed by histidine ammonia-lyase: hutH (JW646_12575).
2) Urocanate <=> 4-Imidazolone-5-propanoate. 4-Imidazolone-5-propanoate <=> Urocanate + H2O (R02914, EC 4.2.1.49). Catalysed by urocanate hydratase: JW646_12580.
3) 4-Imidazolone-5-propanoate <=> N-Formimino-L-glutamate. 4-Imidazolone-5-propanoate + H2O <=> N-Formimino-L-glutamate (R02288, EC 3.5.2.7). Catalysed by imidazolonepropionase: hutI (JW646_12590).
4) N-Formimino-L-glutamate <=> N-Formyl-L-glutamate. Reaction R02286.
5) N-Formyl-L-glutamate <=> L-Glutamate. Reaction R00525.
  Alternative to steps 4-5: N-Formimino-L-glutamate <=> L-Glutamate. 5-Formiminotetrahydrofolate + L-Glutamate <=> Tetrahydrofolate + N-Formimino-L-glutamate (R02287, EC 2.1.2.5). Catalysed by glutamate formiminotransferase / 5-formyltetrahydrofolate cyclo-ligase: ftcD (JW646_12585), ftcD (JW646_19355).

Fatty acid biosynthesis, initiation (module M00082, complete in this genome):
1) Acetyl-CoA <=> Malonyl-CoA. ATP + Acetyl-CoA + HCO3- <=> ADP + Orthophosphate + Malonyl-CoA (R00742, EC 6.4.1.2). Catalysed by acetyl-CoA carboxylase, biotin carboxylase subunit: JW646_06535, JW646_13950; acetyl-CoA carboxylase carboxyl transferase subunit alpha: JW646_06525; acetyl-CoA carboxylase carboxyl transferase subunit beta: accD (JW646_06530); acetyl-CoA carboxylase biotin carboxyl carrier protein: accB (JW646_06545), accB (JW646_13945).
2) Malonyl-CoA <=> Malonyl-[acyl-carrier protein]. Malonyl-CoA + Acyl-carrier protein <=> CoA + Malonyl-[acyl-carrier protein] (R01626, EC 2.3.1.39). Catalysed by [acyl-carrier-protein] S-malonyltransferase: fabD (JW646_06560).
3) From the substrate of step 1: Acetyl-CoA <=> Acetyl-[acyl-carrier protein]. Reaction R01624.
4) Acetyl-[acyl-carrier protein] + Malonyl-[acyl-carrier protein] <=> Acetoacetyl-[acp]. Reaction R04355 (fabF), as in step 1 of module M00083.
  Alternative to steps 3-4: Acetyl-CoA + Malonyl-[acyl-carrier protein] <=> Acetoacetyl-[acp]. Acetyl-CoA + Malonyl-[acyl-carrier protein] <=> Acetoacetyl-[acp] + CoA + CO2 (R10707, EC 2.3.1.180). Catalysed by 3-oxoacyl-[acyl-carrier-protein] synthase III: JW646_06575.

Pyruvate oxidation, pyruvate => acetyl-CoA (module M00307, complete in this genome):
1) Pyruvate + Thiamin diphosphate => 2-(alpha-Hydroxyethyl)thiamine diphosphate. Pyruvate + Thiamin diphosphate <=> 2-(alpha-Hydroxyethyl)thiamine diphosphate + CO2 (R00014, EC 2.2.1.6). Catalysed by acetolactate synthase I/II/III large subunit: ilvB (JW646_04060).
2) 2-(alpha-Hydroxyethyl)thiamine diphosphate + Enzyme N6-(lipoyl)lysine => [Dihydrolipoyllysine-residue acetyltransferase] S-acetyldihydrolipoyllysine + Thiamin diphosphate. Reaction R03270.
3) [Dihydrolipoyllysine-residue acetyltransferase] S-acetyldihydrolipoyllysine => Acetyl-CoA + Enzyme N6-(dihydrolipoyl)lysine. Reaction R02569.
  Alternative to steps 1-3: Pyruvate <=> Acetyl-CoA. Pyruvate + CoA + NAD+ <=> Acetyl-CoA + CO2 + NADH + H+ (R00209, EC 1.2.1.104). Catalysed by dihydrolipoyl dehydrogenase: lpdA (JW646_10870). Alternatively: 2 Reduced ferredoxin + Acetyl-CoA + CO2 + 2 H+ <=> 2 Oxidized ferredoxin + Pyruvate + CoA (R01196, EC 1.2.7.1, 1.2.7.11). Catalysed by 2-oxoglutarate/2-oxoacid ferredoxin oxidoreductase subunit alpha: vorB (JW646_04495), JW646_10045; 2-oxoglutarate/2-oxoacid ferredoxin oxidoreductase subunit beta: JW646_04490, JW646_10050; pyruvate-ferredoxin/flavodoxin oxidoreductase: nifJ (JW646_03875). Alternatively: Pyruvate + CoA + Oxidized flavodoxin <=> Acetyl-CoA + CO2 + Reduced flavodoxin (R10866, EC 1.2.8.1). Catalysed by pyruvate-ferredoxin/flavodoxin oxidoreductase: nifJ.
4) Enzyme N6-(dihydrolipoyl)lysine <=> Enzyme N6-(lipoyl)lysine. Enzyme N6-(dihydrolipoyl)lysine + NAD+ <=> Enzyme N6-(lipoyl)lysine + NADH + H+ (R07618, EC 1.8.1.4). Catalysed by dihydrolipoyl dehydrogenase: lpdA.

Glycogen biosynthesis, glucose-1P => glycogen/starch (module M00854, complete in this genome):
1) D-Glucose 1-phosphate <=> UDP-glucose. UTP + D-Glucose 1-phosphate <=> Diphosphate + UDP-glucose (R00289, EC 2.7.7.9). Catalysed by UTP--glucose-1-phosphate uridylyltransferase: galU (JW646_04255), galU (JW646_08210).
2) UDP-glucose <=> Amylose. Reaction R00292.
3) From the substrate of step 1: D-Glucose 1-phosphate <=> ADP-glucose. ATP + D-Glucose 1-phosphate <=> Diphosphate + ADP-glucose (R00948, EC 2.7.7.27). Catalysed by glucose-1-phosphate adenylyltransferase: JW646_11555, glgD (JW646_11560).
4) ADP-glucose <=> Amylose. ADP-glucose + Amylose <=> ADP + Amylose (R02421, EC 2.4.1.21). Catalysed by starch synthase: glgA (JW646_11565).
5) Amylose <=> Starch (R02110, EC 2.4.1.18). Catalysed by 1,4-alpha-glucan branching enzyme: glgB (JW646_11550).

Thiamine salvage pathway, HMP/HET => TMP (module M00899, complete in this genome):
1) 5-(2-Hydroxyethyl)-4-methylthiazole <=> 4-Methyl-5-(2-phosphooxyethyl)thiazole. ATP + 5-(2-Hydroxyethyl)-4-methylthiazole <=> ADP + 4-Methyl-5-(2-phosphooxyethyl)thiazole (R04448, EC 2.7.1.50). Catalysed by hydroxyethylthiazole kinase: thiM (JW646_17730).
2) New starting compound: 4-Amino-5-hydroxymethyl-2-methylpyrimidine <=> 4-Amino-2-methyl-5-(phosphooxymethyl)pyrimidine. ATP + 4-Amino-5-hydroxymethyl-2-methylpyrimidine <=> ADP + 4-Amino-2-methyl-5-(phosphooxymethyl)pyrimidine (R03471, EC 2.7.1.49). Catalysed by hydroxymethylpyrimidine/phosphomethylpyrimidine kinase: thiD (JW646_17725).
3) 4-Amino-2-methyl-5-(phosphooxymethyl)pyrimidine <=> 4-Amino-5-hydroxymethyl-2-methylpyrimidine diphosphate. ATP + 4-Amino-2-methyl-5-(phosphooxymethyl)pyrimidine <=> ADP + 4-Amino-5-hydroxymethyl-2-methylpyrimidine diphosphate (R04509, EC 2.7.4.7). Catalysed by hydroxymethylpyrimidine/phosphomethylpyrimidine kinase: thiD.
4) 4-Amino-5-hydroxymethyl-2-methylpyrimidine diphosphate + 4-Methyl-5-(2-phosphooxyethyl)thiazole <=> Thiamin monophosphate. 4-Amino-5-hydroxymethyl-2-methylpyrimidine diphosphate + 4-Methyl-5-(2-phosphooxyethyl)thiazole <=> Diphosphate + Thiamin monophosphate (R03223, EC 2.5.1.3). Catalysed by thiamine-phosphate pyrophosphorylase: JW646_04955, thiE (JW646_17745).
